Leptolyngbya_sp.O-77 (paromita98/RECONSTRUCTION-OF-GENOME-SCALE-METABOLIC-MODEL): icosapentaenoate biosynthesis III (8-desaturase, mammals)
Organism: an organism or community that the file does not name
33 reactions and 1 gene.

- ATP + CoA + Butyrate -> PPi + H+ + AMP + Butyryl-CoA in the cytosol. Butanoate:CoA ligase (AMP-forming) (EC 6.2.1.2, 6.2.1.3), encoded by NZ_AP017367_1_2399742_2401505. KEGG R01176; MetaNetX MNXR106852.
- ATP + CoA + Palmitate -> PPi + H+ + AMP + Palmitoyl-CoA in the cytosol. Palmitate:CoA ligase (AMP-forming) (EC 6.2.1.2, 6.2.1.3), encoded by NZ_AP017367_1_2399742_2401505. KEGG R01280; MetaNetX MNXR99153.
- ATP + CoA + fa1 -> PPi + AMP + fa1coa in the cytosol. FACOAL140(ISO) (EC 6.2.1.2, 6.2.1.3), encoded by NZ_AP017367_1_2399742_2401505.
- ATP + CoA + fa4 -> PPi + AMP + fa4coa in the cytosol. FACOAL150(anteiso) (EC 6.2.1.2, 6.2.1.3), encoded by NZ_AP017367_1_2399742_2401505.
- ATP + CoA + fa3 -> PPi + AMP + fa3coa in the cytosol. FACOAL150(ISO) (EC 6.2.1.2, 6.2.1.3), encoded by NZ_AP017367_1_2399742_2401505.
- ATP + CoA + fa6 -> PPi + AMP + fa6coa in the cytosol. FACOAL160(ISO) (EC 6.2.1.2, 6.2.1.3), encoded by NZ_AP017367_1_2399742_2401505.
- ATP + CoA + fa12 -> PPi + AMP + fa12coa in the cytosol. FACOAL170(anteiso) (EC 6.2.1.2, 6.2.1.3), encoded by NZ_AP017367_1_2399742_2401505.
- ATP + CoA + fa11 -> PPi + AMP + fa11coa in the cytosol. FACOAL170(ISO) (EC 6.2.1.2, 6.2.1.3), encoded by NZ_AP017367_1_2399742_2401505.
- ATP + CoA + Myristic acid -> PPi + H+ + AMP + Myristoyl-CoA in the cytosol. acyl-coenzyme A ligase (EC 6.2.1.2, 6.2.1.3), encoded by NZ_AP017367_1_2399742_2401505.
- ATP [cytosol] + CoA [cytosol] + H+ [extracellular space] + Decanoate [extracellular space] -> PPi [cytosol] + 2 H+ [cytosol] + AMP [cytosol] + Decanoyl-CoA [cytosol]. fatty-acid-CoA ligase (decanoate transport via vectoral Co-A coupling) (EC 6.2.1.2, 6.2.1.3), encoded by NZ_AP017367_1_2399742_2401505.
- ATP [cytosol] + CoA [cytosol] + H+ [extracellular space] + ddca [extracellular space] -> PPi [cytosol] + 2 H+ [cytosol] + AMP [cytosol] + Lauroyl-CoA [cytosol]. fatty-acid-CoA ligase (dodecanoate transport via vectoral Co-A coupling) (EC 6.2.1.2, 6.2.1.3), encoded by NZ_AP017367_1_2399742_2401505.
- ATP [cytosol] + CoA [cytosol] + H+ [extracellular space] + Myristic acid [extracellular space] -> PPi [cytosol] + 2 H+ [cytosol] + AMP [cytosol] + Myristoyl-CoA [cytosol]. fatty-acid-CoA ligase (tetradecanoate transport via vectoral Co-A coupling) (EC 6.2.1.2, 6.2.1.3), encoded by NZ_AP017367_1_2399742_2401505.
- ATP [cytosol] + CoA [cytosol] + H+ [extracellular space] + tetradecenoate [extracellular space] -> PPi [cytosol] + H+ [cytosol] + AMP [cytosol] + Tetradecenoyl-CoA [cytosol]. fatty-acid-CoA ligase (tetradecenoate transport via vectoral Co-A coupling) (EC 6.2.1.2, 6.2.1.3), encoded by NZ_AP017367_1_2399742_2401505.
- ATP [cytosol] + CoA [cytosol] + H+ [extracellular space] + Palmitate [extracellular space] -> PPi [cytosol] + 2 H+ [cytosol] + AMP [cytosol] + Palmitoyl-CoA [cytosol]. fatty-acid-CoA ligase (hexadecanoate transport via vectoral Co-A coupling) (EC 6.2.1.2, 6.2.1.3), encoded by NZ_AP017367_1_2399742_2401505.
- ATP [cytosol] + CoA [cytosol] + H+ [extracellular space] + hexadecenoate [extracellular space] -> PPi [cytosol] + H+ [cytosol] + AMP [cytosol] + Hexadecenoyl-CoA [cytosol]. fatty-acid-CoA ligase (hexadecenoate transport via vectoral Co-A coupling) (EC 6.2.1.2, 6.2.1.3), encoded by NZ_AP017367_1_2399742_2401505.
- ATP [cytosol] + CoA [cytosol] + H+ [extracellular space] + ocdca [extracellular space] -> PPi [cytosol] + 2 H+ [cytosol] + AMP [cytosol] + strcoa [cytosol]. fatty-acid-CoA ligase (octadecanoate transport via vectoral Co-A coupling) (EC 6.2.1.2, 6.2.1.3), encoded by NZ_AP017367_1_2399742_2401505.
- ATP [cytosol] + CoA [cytosol] + H+ [extracellular space] + octadecenoate [extracellular space] -> PPi [cytosol] + H+ [cytosol] + AMP [cytosol] + Octadecenoyl-CoA [cytosol]. fatty-acid-CoA ligase (octadecenoate transport via vectoral Co-A coupling) (EC 6.2.1.2, 6.2.1.3), encoded by NZ_AP017367_1_2399742_2401505.
- ATP [cytosol] + CoA [cytosol] + H+ [extracellular space] + Hexanoate [extracellular space] -> PPi [cytosol] + 2 H+ [cytosol] + AMP [cytosol] + Hexanoyl-CoA [cytosol]. fatty-acid-CoA ligase (hexanoate transport via vectoral Co-A coupling) (EC 6.2.1.2, 6.2.1.3), encoded by NZ_AP017367_1_2399742_2401505.
- ATP [cytosol] + CoA [cytosol] + H+ [extracellular space] + octanoate [extracellular space] -> PPi [cytosol] + 2 H+ [cytosol] + AMP [cytosol] + Octanoyl-CoA [cytosol]. fatty-acid-CoA ligase (octanoate transport via vectoral Co-A coupling) (EC 6.2.1.2, 6.2.1.3), encoded by NZ_AP017367_1_2399742_2401505.
- ATP + CoA + octanoate -> PPi + H+ + AMP + Octanoyl-CoA in the cytosol. octanoyl-CoA ligase (EC 6.2.1.2, 6.2.1.3), encoded by NZ_AP017367_1_2399742_2401505. MetaNetX MNXR99205.
- ATP + CoA + octadecynoate -> PPi + AMP + Octadecynoyl-CoA in the cytosol. fatty-acid--CoA ligase (octadecynoate) (EC 6.2.1.2, 6.2.1.3), encoded by NZ_AP017367_1_2399742_2401505.
- ATP + CoA + ocdca -> PPi + H+ + AMP + strcoa in the cytosol. acyl-coenzyme A ligase (EC 6.2.1.2, 6.2.1.3), encoded by NZ_AP017367_1_2399742_2401505. MetaNetX MNXR99164.
- ATP + CoA + ddca -> PPi + H+ + AMP + Lauroyl-CoA in the cytosol. acyl-coenzyme A ligase (EC 6.2.1.2, 6.2.1.3), encoded by NZ_AP017367_1_2399742_2401505. MetaNetX MNXR120051.
- ATP + CoA + Decanoate -> PPi + H+ + AMP + Decanoyl-CoA in the cytosol. fatty-acid--CoA ligase (decanoate), peroxisomal (EC 6.2.1.2, 6.2.1.3), encoded by NZ_AP017367_1_2399742_2401505. MetaNetX MNXR118203.
- ATP + CoA + Fatty acid (Iso-C16:1) <-> PPi + H+ + AMP + Iso-C16:1 CoA in the cytosol. fatty-acid--CoA ligase (Iso-C16:1) (EC 6.2.1.2, 6.2.1.3), encoded by NZ_AP017367_1_2399742_2401505.
- ATP + CoA + Fatty acid (Anteiso-C17:1) <-> PPi + H+ + AMP + Anteiso-C17:1 CoA in the cytosol. fatty-acid--CoA ligase (anteiso-C17:1) (EC 6.2.1.2, 6.2.1.3), encoded by NZ_AP017367_1_2399742_2401505.
- ATP + CoA + Fatty acid (Iso-C17:1) <-> PPi + H+ + AMP + Iso-C17:1 CoA in the cytosol. fatty-acid--CoA ligase (Iso-C17:1) (EC 6.2.1.2, 6.2.1.3), encoded by NZ_AP017367_1_2399742_2401505.
- ATP + CoA + fa1 -> PPi + AMP + Iso-C14:0 CoA in the cytosol. fatty-acid--CoA ligase (Iso-C14:0) (EC 6.2.1.2, 6.2.1.3), encoded by NZ_AP017367_1_2399742_2401505.
- ATP + CoA + fa4 -> PPi + AMP + Anteiso-C15:0 CoA in the cytosol. fatty-acid--CoA ligase (anteiso-C15:0) (EC 6.2.1.2, 6.2.1.3), encoded by NZ_AP017367_1_2399742_2401505.
- ATP + CoA + fa3 -> PPi + AMP + Iso-C15:0 CoA in the cytosol. fatty-acid--CoA ligase (Iso-C15:0) (EC 6.2.1.2, 6.2.1.3), encoded by NZ_AP017367_1_2399742_2401505.
- ATP + CoA + fa6 -> PPi + AMP + Iso-C16:0 CoA in the cytosol. fatty-acid--CoA ligase (Iso-C16:0) (EC 6.2.1.2, 6.2.1.3), encoded by NZ_AP017367_1_2399742_2401505.
- ATP + CoA + fa11 -> PPi + AMP + Iso-C17:0 CoA in the cytosol. fatty-acid--CoA ligase (Iso-C17:0) (EC 6.2.1.2, 6.2.1.3), encoded by NZ_AP017367_1_2399742_2401505.
- ATP + CoA + Oleate -> PPi + H+ + AMP + cis-octadec-9-enoyl-coa in the cytosol. acyl coa transferase (c18:1(c9)) (EC 6.2.1.2, 6.2.1.3), encoded by NZ_AP017367_1_2399742_2401505. MetaNetX MNXR122919.